Alanine, aspartate and glutamate metabolism in Lysobacter antibioticus
Subsystem of KBase model GCF_001442535.1, a genome-scale metabolic model of Lysobacter antibioticus. It holds 11 reactions and 18 genes.
The model file names no subsystems; reactions are grouped by the subsystem or pathway that their identifiers have in BiGG, VMH, KEGG or MetaCyc, so a group may be only a fragment of its pathway.

1. (S)-1-pyrroline-5-carboxylate:NAD+ oxidoreductase (rxn00503_c0), EC 1.5.1.12
   2 H2O + NAD + 1-Pyrroline-5-carboxylate <=> NADH + L-Glutamate + H+  (cytosol)
   Genes: GLA29479_RS20840 and GLA29479_RS17750
   KEGG R00707

2. L-glutamine:D-fructose-6-phosphate isomerase (deaminating) (rxn00555_c0), EC 2.6.1.16
   L-Glutamine + D-fructose-6-phosphate <=> L-Glutamate + D-Glucosamine phosphate  (cytosol)
   Genes: GLA29479_RS10170
   KEGG R00768

3. L-Glutamate:NAD+ oxidoreductase (deaminating) (rxn00182_c0), EC 1.4.1.2, 1.4.1.3, 1.4.1.4
   H2O + NAD + L-Glutamate <=> NADH + NH3 + 2-Oxoglutarate + H+  (cytosol)
   Genes: GLA29479_RS04920
   KEGG R00243

4. L-Aspartate:2-oxoglutarate aminotransferase (rxn00260_c0), EC 2.6.1.1
   2-Oxoglutarate + L-Aspartate <=> L-Glutamate + Oxaloacetate  (cytosol)
   Genes: GLA29479_RS03540 and GLA29479_RS14850 and GLA29479_RS18255
   KEGG R00355

5. L-Glutamate:ammonia ligase (ADP-forming) (rxn00187_c0), EC 6.3.1.2
   ATP + NH3 + L-Glutamate => ADP + Phosphate + L-Glutamine + H+  (cytosol)
   Genes: GLA29479_RS01465 or GLA29479_RS02320
   KEGG R00253

6. L-aspartate:L-glutamine amido-ligase (AMP-forming) (rxn00416_c0), EC 6.3.5.4
   H2O + ATP + L-Aspartate + L-Glutamine => PPi + AMP + L-Glutamate + 2 H+ + L-Asparagine  (cytosol)
   Genes: GLA29479_RS06890 and GLA29479_RS07230
   KEGG R00578

7. L-Glutamate:NADP+ oxidoreductase (transaminating) (rxn00085_c0), EC 1.4.1.13
   NADP + 2 L-Glutamate <=> NADPH + 2-Oxoglutarate + L-Glutamine + H+  (cytosol)
   Genes: GLA29479_RS05625 and GLA29479_RS05630
   KEGG R00114

8. L-Glutamine amidohydrolase (rxn00189_c0), EC 3.5.1.2, 3.5.1.38, 6.3.5.4
   H2O + L-Glutamine => NH3 + L-Glutamate  (cytosol)
   Genes: GLA29479_RS13540 or GLA29479_RS08800
   KEGG R00256

9. L-Alanine:NAD+ oxidoreductase (deaminating) (rxn00278_c0), EC 1.4.1.1
   H2O + NAD + L-Alanine <=> NADH + NH3 + Pyruvate + H+  (cytosol)
   Genes: GLA29479_RS08170
   KEGG R00396

10. L-Citrulline:L-aspartate ligase (AMP-forming) (rxn01434_c0), EC 6.3.4.5
   ATP + L-Aspartate + Citrulline <=> PPi + AMP + 2 H+ + L-Argininosuccinate  (cytosol)
   Genes: GLA29479_RS21330
   KEGG R01954

11. 2-(Nomega-L-arginino)succinate arginine-lyase (fumarate-forming) (rxn00802_c0), EC 4.3.2.1
   L-Argininosuccinate <=> L-Arginine + Fumarate  (cytosol)
   Genes: GLA29479_RS21300
   KEGG R01086

Genes: GLA29479_RS06890, GLA29479_RS07230, GLA29479_RS21300, GLA29479_RS10170, GLA29479_RS20840, GLA29479_RS17750, GLA29479_RS04920, GLA29479_RS01465, GLA29479_RS02320, GLA29479_RS13540, GLA29479_RS08800, GLA29479_RS08170, GLA29479_RS03540, GLA29479_RS14850, GLA29479_RS18255, GLA29479_RS21330, GLA29479_RS05625, GLA29479_RS05630